Pathway: Degradation of aromatic compounds - Melaminivora jejuensis
KEGG pathway mje01220
Organism: Melaminivora jejuensis (Prokaryotes > Bacteria > Betaproteobacteria > Melaminivora)
The steps and any description are KEGG's general ones. This genome's genes are matched to them by orthology.
Class: Pathway map

[Catechol meta-cleavage, catechol => acetyl-CoA / 4-methylcatechol => propanoyl-CoA (module M00569, complete in this genome)]
(1) Catechol => 2-Hydroxymuconate semialdehyde. Catechol + Oxygen <=> 2-Hydroxymuconate semialdehyde (R00816, EC 1.13.11.2). Catalysed by catechol 2,3-dioxygenase: LVC68_00985.
(2) 2-Hydroxymuconate semialdehyde => 2-Hydroxymuconate. 2-Hydroxymuconate semialdehyde + NAD+ + H2O <=> 2-Hydroxymuconate + NADH + H+ (R02762, EC 1.2.1.85). Catalysed by aminomuconate-semialdehyde/2-hydroxymuconate-6-semialdehyde dehydrogenase: LVC68_00995.
(3) 2-Hydroxymuconate <=> gamma-Oxalocrotonate (R03966, EC 5.3.2.6). Catalysed by 4-oxalocrotonate tautomerase: LVC68_01045.
(4) gamma-Oxalocrotonate => 2-Hydroxy-2,4-pentadienoate. gamma-Oxalocrotonate <=> 2-Hydroxy-2,4-pentadienoate + CO2 (R02602, EC 4.1.1.77). Catalysed by 2-oxo-3-hexenedioate decarboxylase: dmpH (LVC68_01035).
Alternative to steps 2-4: 2-Hydroxymuconate semialdehyde => 2-Hydroxy-2,4-pentadienoate. 2-Hydroxy-2,4-pentadienoate + Formate <=> 2-Hydroxymuconate semialdehyde + H2O (R02604, EC 3.7.1.9). Catalysed by 2-hydroxymuconate-semialdehyde hydrolase: LVC68_01000.
(5) 2-Hydroxy-2,4-pentadienoate => 4-Hydroxy-2-oxopentanoate. 2-Hydroxy-2,4-pentadienoate + H2O <=> 4-Hydroxy-2-oxopentanoate (R02601, EC 4.2.1.80). Catalysed by 2-oxopent-4-enoate/cis-2-oxohex-4-enoate hydratase: dmpE (LVC68_01005).
(6) 4-Hydroxy-2-oxopentanoate => Pyruvate + Acetaldehyde. Acetaldehyde + Pyruvate <=> 4-Hydroxy-2-oxopentanoate (R00750, EC 4.1.3.39). Catalysed by 4-hydroxy-2-oxovalerate/4-hydroxy-2-oxohexanoate aldolase: dmpG (LVC68_01015).
(7) Acetaldehyde => Acetyl-CoA. Acetaldehyde + CoA + NAD+ <=> Acetyl-CoA + NADH + H+ (R00228, EC 1.2.1.10). Catalysed by acetaldehyde/propanal dehydrogenase: LVC68_01010.
(8) New starting compound: 4-Methylcatechol => 2-Hydroxy-5-methyl-cis,cis-muconic semialdehyde. 4-Methylcatechol + Oxygen <=> 2-Hydroxy-5-methyl-cis,cis-muconic semialdehyde (R05295, EC 1.13.11.2). Catalysed by catechol 2,3-dioxygenase: LVC68_00985.
(9) 2-Hydroxy-5-methyl-cis,cis-muconic semialdehyde => 2-Hydroxy-5-methyl-cis,cis-muconate. 2-Hydroxy-5-methyl-cis,cis-muconic semialdehyde + NAD+ + H2O <=> 2-Hydroxy-5-methyl-cis,cis-muconate + NADH + H+ (R05353, EC 1.2.1.85). Catalysed by aminomuconate-semialdehyde/2-hydroxymuconate-6-semialdehyde dehydrogenase: LVC68_00995.
(10) 2-Hydroxy-5-methyl-cis,cis-muconate <=> 2-Oxo-5-methyl-cis-muconate (R05389, EC 5.3.2.6). Catalysed by 4-oxalocrotonate tautomerase: LVC68_01045.
(11) 2-Oxo-5-methyl-cis-muconate => 2-Hydroxy-cis-hex-2,4-dienoate. 2-Oxo-5-methyl-cis-muconate <=> 2-Hydroxy-cis-hex-2,4-dienoate + CO2 (R05374, EC 4.1.1.77). Catalysed by 2-oxo-3-hexenedioate decarboxylase: dmpH.
Alternative to steps 9-11: 2-Hydroxy-5-methyl-cis,cis-muconic semialdehyde => 2-Hydroxy-cis-hex-2,4-dienoate. 2-Hydroxy-5-methyl-cis,cis-muconic semialdehyde + H2O <=> Formate + 2-Hydroxy-cis-hex-2,4-dienoate (R05865, EC 3.7.1.9). Catalysed by 2-hydroxymuconate-semialdehyde hydrolase: LVC68_01000.
(12) 2-Hydroxy-cis-hex-2,4-dienoate => 4-Hydroxy-2-oxohexanoic acid. 2-Hydroxy-cis-hex-2,4-dienoate + H2O <=> 4-Hydroxy-2-oxohexanoic acid (R05864, EC 4.2.1.132). Catalysed by 2-oxopent-4-enoate/cis-2-oxohex-4-enoate hydratase: dmpE.
(13) 4-Hydroxy-2-oxohexanoic acid => Pyruvate + Propanal. Propanal + Pyruvate <=> 4-Hydroxy-2-oxohexanoic acid (R05298, EC 4.1.3.43). Catalysed by 4-hydroxy-2-oxovalerate/4-hydroxy-2-oxohexanoate aldolase: dmpG.
(14) Propanal => Propanoyl-CoA. Propanal + NAD+ + CoA <=> Propanoyl-CoA + NADH + H+ (R09097, EC 1.2.1.87). Catalysed by acetaldehyde/propanal dehydrogenase: LVC68_01010.

[Benzene degradation, benzene => catechol (module M00548, complete in this genome)]
(1) Benzene => Phenol. Benzene + Oxygen + NADH + H+ <=> Phenol + NAD+ + H2O (R10042, EC 1.14.13.244). Catalysed by phenol/toluene 2-monooxygenase (NADH) P3/A3: LVC68_00965; phenol/toluene 2-monooxygenase (NADH) P1/A1: LVC68_00955; phenol/toluene 2-monooxygenase (NADH) P2/A2: LVC68_00960; phenol/toluene 2-monooxygenase (NADH) P4/A4: LVC68_00970; phenol/toluene 2-monooxygenase (NADH) P5/A5: LVC68_00975; phenol/toluene 2-monooxygenase (NADH) P0/A0: LVC68_00950.
(2) Phenol => Catechol. Phenol + Oxygen + NADH + H+ <=> Catechol + NAD+ + H2O (R10043, EC 1.14.13.244). Catalysed by phenol/toluene 2-monooxygenase (NADH) P3/A3: LVC68_00965; phenol/toluene 2-monooxygenase (NADH) P1/A1: LVC68_00955; phenol/toluene 2-monooxygenase (NADH) P2/A2: LVC68_00960; phenol/toluene 2-monooxygenase (NADH) P4/A4: LVC68_00970; phenol/toluene 2-monooxygenase (NADH) P5/A5: LVC68_00975; phenol/toluene 2-monooxygenase (NADH) P0/A0: LVC68_00950.

[Further reactions]
trans-3-Hydroxycinnamate => trans-2,3-Dihydroxycinnamate. trans-3-Hydroxycinnamate + Oxygen + NADH + H+ <=> trans-2,3-Dihydroxycinnamate + H2O + NAD+ (R06787, EC 1.14.13.127). Catalysed by 3-(3-hydroxy-phenyl)propionate hydroxylase: LVC68_06375.
5-Carboxymethyl-2-hydroxymuconate <=> 5-Carboxy-2-oxohept-3-enedioate (R04379, EC 5.3.3.10). Catalysed by 5-carboxymethyl-2-hydroxymuconate isomerase: LVC68_03720.
2,3-Dihydroxytoluene => 2-Hydroxy-6-keto-2,4-heptadienoate. 2,3-Dihydroxytoluene + Oxygen <=> 2-Hydroxy-6-keto-2,4-heptadienoate (R04089, EC 1.13.11.2). Catalysed by catechol 2,3-dioxygenase: LVC68_00985.
Toluene => o-Cresol. Toluene + Oxygen + NADH + H+ <=> o-Cresol + NAD+ + H2O (R03560, EC 1.14.13.243). Catalysed by phenol/toluene 2-monooxygenase (NADH) P3/A3: LVC68_00965; phenol/toluene 2-monooxygenase (NADH) P1/A1: LVC68_00955; phenol/toluene 2-monooxygenase (NADH) P2/A2: LVC68_00960; phenol/toluene 2-monooxygenase (NADH) P4/A4: LVC68_00970; phenol/toluene 2-monooxygenase (NADH) P5/A5: LVC68_00975; phenol/toluene 2-monooxygenase (NADH) P0/A0: LVC68_00950.
o-Cresol => 2,3-Dihydroxytoluene. o-Cresol + Oxygen + NADH + H+ <=> 2,3-Dihydroxytoluene + NAD+ + H2O (R03608, EC 1.14.13.243). Catalysed by phenol/toluene 2-monooxygenase (NADH) P3/A3: LVC68_00965; phenol/toluene 2-monooxygenase (NADH) P1/A1: LVC68_00955; phenol/toluene 2-monooxygenase (NADH) P2/A2: LVC68_00960; phenol/toluene 2-monooxygenase (NADH) P4/A4: LVC68_00970; phenol/toluene 2-monooxygenase (NADH) P5/A5: LVC68_00975; phenol/toluene 2-monooxygenase (NADH) P0/A0: LVC68_00950.
Phenol => 4-Hydroxybenzoate. 4-Hydroxybenzoate <=> Phenol + CO2 (R01238, EC 4.1.1.61). Catalysed by flavin prenyltransferase: LVC68_11620.
3-Vinylcatechol => 2-Hydroxy-6-oxoocta-2,4,7-trienoate. 3-Vinylcatechol + Oxygen <=> 2-Hydroxy-6-oxoocta-2,4,7-trienoate (R05404, EC 1.13.11.2). Catalysed by catechol 2,3-dioxygenase: LVC68_00985.
2-Hydroxy-6-oxoocta-2,4,7-trienoate => Acrylic acid + 2-Hydroxy-2,4-pentadienoate. 2-Hydroxy-6-oxoocta-2,4,7-trienoate + H2O <=> 2-Hydroxy-2,4-pentadienoate + Acrylic acid (R05362, EC 3.7.1.9). Catalysed by 2-hydroxymuconate-semialdehyde hydrolase: LVC68_01000.
3-(3-Hydroxyphenyl)propanoic acid => 3-(2,3-Dihydroxyphenyl)propanoate. 3-(3-Hydroxyphenyl)propanoic acid + Oxygen + NADH + H+ <=> 3-(2,3-Dihydroxyphenyl)propanoate + H2O + NAD+ (R06786, EC 1.14.13.127). Catalysed by 3-(3-hydroxy-phenyl)propionate hydroxylase: LVC68_06375.
1-Hydroxymethylnaphthalene => 1-Naphthaldehyde. 1-Hydroxymethylnaphthalene + NAD+ <=> 1-Naphthaldehyde + NADH + H+ (R06917, EC 1.1.1.1). Catalysed by S-(hydroxymethyl)glutathione dehydrogenase / alcohol dehydrogenase: LVC68_06245; alcohol dehydrogenase, propanol-preferring: LVC68_08075.
(2-Naphthyl)methanol => 2-Naphthaldehyde. (2-Naphthyl)methanol + NAD+ <=> 2-Naphthaldehyde + NADH + H+ (R06927, EC 1.1.1.1). Catalysed by S-(hydroxymethyl)glutathione dehydrogenase / alcohol dehydrogenase: LVC68_06245; alcohol dehydrogenase, propanol-preferring: LVC68_08075.

[Modules complete in this genome]
Benzene degradation, benzene => catechol (M00548)
Catechol meta-cleavage, catechol => acetyl-CoA / 4-methylcatechol => propanoyl-CoA (M00569)
